Metabolic pathways - Streptomyces bathyalis (part 7 of 8)
KEGG pathway sbat01100
Organism: Streptomyces bathyalis (Prokaryotes > Bacteria > Actinomycetota > Streptomyces)
Projected from a reference pathway through KEGG orthologs, so not all of it need apply to this organism.

## Further reactions
Chitin <=> Chitobiose. Chitin + H2O <=> Chitobiose + Chitin (R02334, EC 3.2.1.14). Catalysed by chitinase: G4Z16_00200, G4Z16_08780, G4Z16_10825, G4Z16_24650.
Chitobiose <=> N-Acetyl-D-glucosamine. Chitobiose + H2O <=> 2 N-Acetyl-D-glucosamine (R00022, EC 3.2.1.52). Catalysed by beta-N-acetylhexosaminidase: G4Z16_09060, G4Z16_09925, G4Z16_20375; hexosaminidase: G4Z16_11425, G4Z16_21880, G4Z16_22480.
Uroporphyrinogen I <=> Coproporphyrinogen I. Uroporphyrinogen I <=> Coproporphyrinogen I + 4 CO2 (R04972, EC 4.1.1.37). Catalysed by uroporphyrinogen decarboxylase: hemE.
Protoporphyrin <=> Magnesium protoporphyrin. ATP + Protoporphyrin + Magnesium cation + H2O <=> ADP + Orthophosphate + Magnesium protoporphyrin + 2 H+ (R03877, EC 6.6.1.1). Catalysed by magnesium chelatase subunit D: G4Z16_27285.
Heme <=> Heme O. Heme + H2O + trans,trans-Farnesyl diphosphate <=> Heme O + Diphosphate (R07411, EC 2.5.1.141). Catalysed by heme o synthase: G4Z16_27005.
Heme O <=> Heme A. Heme O + H2O + 2 Acceptor <=> Heme A + 2 Reduced acceptor (R07412, EC 1.17.99.9). Catalysed by heme a synthase: G4Z16_27020.
Heme <=> Biliverdin. Heme + 6 Reduced ferredoxin + 3 Oxygen + 6 H+ <=> Biliverdin + Fe2+ + CO + 6 Oxidized ferredoxin + 3 H2O (R11579, EC 1.14.15.20). Catalysed by heme oxygenase (biliverdin-producing, ferredoxin): G4Z16_25020.
Hydroxyproline <=> L-1-Pyrroline-3-hydroxy-5-carboxylate. Hydroxyproline + NAD+ <=> L-1-Pyrroline-3-hydroxy-5-carboxylate + NADH + H+ (R03291, EC 1.5.1.2). Catalysed by pyrroline-5-carboxylate reductase: proC.
Hydroxyproline <=> L-1-Pyrroline-3-hydroxy-5-carboxylate. Hydroxyproline + NADP+ <=> L-1-Pyrroline-3-hydroxy-5-carboxylate + NADPH + H+ (R03293, EC 1.5.1.2). Catalysed by pyrroline-5-carboxylate reductase: proC.
alpha-D-Ribose 1-phosphate <=> D-Ribose 5-phosphate (R01057, EC 5.4.2.7). Catalysed by phosphopentomutase: G4Z16_07940.
UMP <=> UTP. UTP + H2O <=> UMP + Diphosphate (R00662, EC 3.6.1.-). Catalysed by nucleoside triphosphate pyrophosphatase: G4Z16_11130.
UMP <=> Uridine. UMP + H2O <=> Uridine + Orthophosphate (R00963, EC 3.1.3.5). Catalysed by 5'-nucleotidase: G4Z16_09280, G4Z16_19855; 5'-nucleotidase: G4Z16_22265.
UMP <=> Uracil. UMP + Diphosphate <=> Uracil + 5-Phospho-alpha-D-ribose 1-diphosphate (R00966, EC 2.4.2.9). Catalysed by uracil phosphoribosyltransferase: upp (G4Z16_14695); pyrimidine operon attenuation protein / uracil phosphoribosyltransferase: pyrR (G4Z16_29470).
Riboflavin <=> FMN. FMN + H2O <=> Riboflavin + Orthophosphate (R00548, EC 3.1.3.102). Catalysed by FMN hydrolase / 5-amino-6-(5-phospho-D-ribitylamino)uracil phosphatase: G4Z16_03925.
Thiamin diphosphate <=> Thiamin monophosphate. Thiamin diphosphate + H2O <=> Thiamin monophosphate + Orthophosphate (R00615, EC 3.6.1.-). Catalysed by ribosome biogenesis GTPase / thiamine phosphate phosphatase: rsgA.
Thiamin diphosphate <=> Thiamin triphosphate. Thiamin diphosphate + ADP <=> Thiamin triphosphate + AMP (R11319, EC 2.7.4.3). Catalysed by adenylate kinase: G4Z16_12005.
1-Phosphatidyl-D-myo-inositol <=> Inositol 1-phosphate. 1-Phosphatidyl-D-myo-inositol + H2O <=> Inositol 1-phosphate + 1,2-Diacyl-sn-glycerol (R03332, EC 3.1.4.3, 4.6.1.13). Catalysed by phospholipase C: G4Z16_17130; 1-phosphatidylinositol phosphodiesterase: G4Z16_20640.
Inositol 1-phosphate <=> myo-Inositol. Inositol 1-phosphate + H2O <=> myo-Inositol + Orthophosphate (R01185, EC 3.1.3.25). Catalysed by myo-inositol-1(or 4)-monophosphatase: G4Z16_04905, G4Z16_06795.
myo-Inositol <=> 2,4,6/3,5-Pentahydroxycyclohexanone. myo-Inositol + NAD+ <=> 2,4,6/3,5-Pentahydroxycyclohexanone + NADH + H+ (R01183, EC 1.1.1.18). Catalysed by myo-inositol 2-dehydrogenase / D-chiro-inositol 1-dehydrogenase: G4Z16_05030.
2,4,6/3,5-Pentahydroxycyclohexanone <=> 3D-3,5/4-Trihydroxycyclohexane-1,2-dione. 2,4,6/3,5-Pentahydroxycyclohexanone <=> 3D-3,5/4-Trihydroxycyclohexane-1,2-dione + H2O (R02782, EC 4.2.1.44). Catalysed by inosose dehydratase: G4Z16_22710.
3D-3,5/4-Trihydroxycyclohexane-1,2-dione <=> 5-Deoxy-D-glucuronate. 3D-3,5/4-Trihydroxycyclohexane-1,2-dione + H2O <=> 5-Deoxy-D-glucuronate (R08603, EC 3.7.1.22). Catalysed by 3D-(3,5/4)-trihydroxycyclohexane-1,2-dione acylhydrolase (decyclizing): iolD (G4Z16_22730).
5-Deoxy-D-glucuronate <=> 2-Deoxy-5-keto-D-gluconic acid (R08503, EC 5.3.1.30). Catalysed by 5-deoxy-glucuronate isomerase: iolB (G4Z16_22725).
1-Phosphatidyl-D-myo-inositol <=> Phosphatidyl-myo-inositol monomannoside. GDP-D-mannose + 1-Phosphatidyl-D-myo-inositol <=> GDP + Phosphatidyl-myo-inositol monomannoside (R12038, EC 2.4.1.345). Catalysed by phosphatidyl-myo-inositol alpha-mannosyltransferase: G4Z16_29295.
Triacylated phosphatidyl-myo-inositol monomannoside <=> Triacylated phosphatidyl-myo-inositol dimannoside. GDP-D-mannose + Triacylated phosphatidyl-myo-inositol monomannoside <=> GDP + Triacylated phosphatidyl-myo-inositol dimannoside (R12041, EC 2.4.1.346). Catalysed by phosphatidyl-myo-inositol dimannoside synthase: G4Z16_25985.
Phosphatidyl-myo-inositol monomannoside <=> Phosphatidyl-myo-inositol dimannoside. GDP-D-mannose + Phosphatidyl-myo-inositol monomannoside <=> GDP + Phosphatidyl-myo-inositol dimannoside (R12040, EC 2.4.1.346). Catalysed by phosphatidyl-myo-inositol dimannoside synthase: G4Z16_25985.
Menaquinone <=> Menaquinol. Menaquinone + H+ + NADH <=> Menaquinol + NAD+ (R02964, EC 1.6.5.2). Catalysed by NAD(P)H dehydrogenase (quinone): G4Z16_19670; NAD(P)H dehydrogenase (quinone): wrbA (G4Z16_01995), wrbA (G4Z16_20380).
3,4-Dihydroxybenzoate <=> 4-Carboxy-2-hydroxymuconate semialdehyde. 3,4-Dihydroxybenzoate + Oxygen <=> 4-Carboxy-2-hydroxymuconate semialdehyde (R01632, EC 1.13.11.8). Catalysed by protocatechuate 4,5-dioxygenase, beta chain: G4Z16_14875.
4-Hydroxybenzoate <=> 3,4-Dihydroxybenzoate. 4-Hydroxybenzoate + Oxygen + NADPH + H+ <=> 3,4-Dihydroxybenzoate + NADP+ + H2O (R01298, EC 1.14.13.2). Catalysed by p-hydroxybenzoate 3-monooxygenase: G4Z16_00490, G4Z16_05360, G4Z16_14555.
2-Polyprenyl-6-methoxy-1,4-benzoquinone <=> 2-Polyprenyl-3-methyl-6-methoxy-1,4-benzoquinone. 2-Polyprenyl-6-methoxy-1,4-benzoquinone + S-Adenosyl-L-methionine <=> 2-Polyprenyl-3-methyl-6-methoxy-1,4-benzoquinone + S-Adenosyl-L-homocysteine (R08774). Catalysed by demethylmenaquinone methyltransferase / 2-methoxy-6-polyprenyl-1,4-benzoquinol methylase: G4Z16_12615.
Links Ubiquinol and Ubiquinone. 2 Ubiquinol + Oxygen + 4 H+ <=> 2 Ubiquinone + 2 H2O + 4 H+ (R11325, EC 7.1.1.7). Catalysed by cytochrome bd ubiquinol oxidase subunit I: G4Z16_09350, G4Z16_15795; cytochrome bd ubiquinol oxidase subunit II: G4Z16_09355, cydB (G4Z16_15790).
L-Homocysteine <=> L-Methionine. S-Methyl-L-methionine + L-Homocysteine <=> 2 L-Methionine (R11063, EC 2.1.1.10). Catalysed by homocysteine S-methyltransferase: mmuM (G4Z16_06405).
meso-2,6-Diaminoheptanedioate <=> UDP-N-acetylmuramoyl-L-alanyl-gamma-D-glutamyl-meso-2,6-diaminopimelate. ATP + UDP-N-acetylmuramoyl-L-alanyl-D-glutamate + meso-2,6-Diaminoheptanedioate <=> ADP + Orthophosphate + UDP-N-acetylmuramoyl-L-alanyl-gamma-D-glutamyl-meso-2,6-diaminopimelate (R02788, EC 6.3.2.13). Catalysed by UDP-N-acetylmuramoyl-L-alanyl-D-glutamate--2,6-diaminopimelate ligase: G4Z16_26210.
UDP-N-acetylmuramoyl-L-alanyl-gamma-D-glutamyl-meso-2,6-diaminopimelate <=> UDP-N-acetylmuramoyl-L-alanyl-D-glutamyl-6-carboxy-L-lysyl-D-alanyl-D-alanine. ATP + UDP-N-acetylmuramoyl-L-alanyl-gamma-D-glutamyl-meso-2,6-diaminopimelate + D-Alanyl-D-alanine <=> ADP + Orthophosphate + UDP-N-acetylmuramoyl-L-alanyl-D-glutamyl-6-carboxy-L-lysyl-D-alanyl-D-alanine (R04617, EC 6.3.2.10). Catalysed by UDP-N-acetylmuramoyl-tripeptide--D-alanyl-D-alanine ligase: murF (G4Z16_26215).
UDP-N-acetylmuramoyl-L-alanyl-D-glutamyl-6-carboxy-L-lysyl-D-alanyl-D-alanine <=> Undecaprenyl-diphospho-N-acetylmuramoyl-L-alanyl-D-glutamyl-meso-2,6-diaminopimeloyl-D-alanyl-D-alanine. UDP-N-acetylmuramoyl-L-alanyl-D-glutamyl-6-carboxy-L-lysyl-D-alanyl-D-alanine + di-trans,poly-cis-Undecaprenyl phosphate <=> UMP + Undecaprenyl-diphospho-N-acetylmuramoyl-L-alanyl-D-glutamyl-meso-2,6-diaminopimeloyl-D-alanyl-D-alanine (R05630, EC 2.7.8.13). Catalysed by phospho-N-acetylmuramoyl-pentapeptide-transferase: G4Z16_26220.
Undecaprenyl-diphospho-N-acetylmuramoyl-L-alanyl-D-glutamyl-meso-2,6-diaminopimeloyl-D-alanyl-D-alanine <=> Undecaprenyl-diphospho-N-acetylmuramoyl-(N-acetylglucosamine)-L-alanyl-D-glutamyl-meso-2,6-diaminopimeloyl-D-alanyl-D-alanine. Undecaprenyl-diphospho-N-acetylmuramoyl-L-alanyl-D-glutamyl-meso-2,6-diaminopimeloyl-D-alanyl-D-alanine + UDP-N-acetyl-alpha-D-glucosamine <=> Undecaprenyl-diphospho-N-acetylmuramoyl-(N-acetylglucosamine)-L-alanyl-D-glutamyl-meso-2,6-diaminopimeloyl-D-alanyl-D-alanine + UDP (R05032, EC 2.4.1.227). Catalysed by UDP-N-acetylglucosamine--N-acetylmuramyl-(pentapeptide) pyrophosphoryl-undecaprenol N-acetylglucosamine transferase: murG (G4Z16_26235).
Sucrose <=> D-Glucose + D-Fructose. Sucrose + H2O <=> D-Fructose + D-Glucose (R00801, EC 3.2.1.20). Catalysed by alpha-glucosidase: G4Z16_15000, G4Z16_15005, G4Z16_25170, G4Z16_28655, G4Z16_30595.
UDP-glucose <=> alpha,alpha'-Trehalose 6-phosphate. UDP-glucose + alpha-D-Glucose 6-phosphate <=> UDP + alpha,alpha'-Trehalose 6-phosphate (R02737, EC 2.4.1.15). Catalysed by trehalose 6-phosphate synthase: G4Z16_19140.
alpha,alpha'-Trehalose 6-phosphate <=> alpha,alpha-Trehalose. alpha,alpha'-Trehalose 6-phosphate + H2O <=> alpha,alpha-Trehalose + Orthophosphate (R02778, EC 3.1.3.12). Catalysed by trehalose 6-phosphate phosphatase: G4Z16_19130.
Cellobiose <=> D-Glucose. Cellobiose + H2O <=> 2 D-Glucose (R00306, EC 3.2.1.21). Catalysed by beta-glucosidase: G4Z16_02425, G4Z16_08310, G4Z16_30280; beta-glucosidase: G4Z16_05120, G4Z16_31515.
Cellulose <=> Cellodextrin. Cellulose + H2O <=> Cellulose + Cellodextrin (R11307, EC 3.2.1.4). Catalysed by endoglucanase: G4Z16_22270, G4Z16_29845.
Cellodextrin <=> Cellobiose. Cellodextrin + (n-2) H2O <=> (n-2) D-Glucose + Cellobiose (R02887, EC 3.2.1.21). Catalysed by beta-glucosidase: G4Z16_02425, G4Z16_08310, G4Z16_30280; beta-glucosidase: G4Z16_05120, G4Z16_31515.
Cellodextrin <=> Cellobiose (R11308, EC 3.2.1.4). Catalysed by endoglucanase: G4Z16_22270, G4Z16_29845.
beta-D-Glucoside <=> D-Glucose. beta-D-Glucoside + H2O <=> D-Glucose + ROH (R03527, EC 3.2.1.21). Catalysed by beta-glucosidase: G4Z16_02425, G4Z16_08310, G4Z16_30280; beta-glucosidase: G4Z16_05120, G4Z16_31515.
D-Glucuronolactone <=> D-Glucarate. D-Glucuronolactone + NAD+ + 2 H2O <=> D-Glucarate + NADH + H+ (R02957, EC 1.2.1.3). Catalysed by aldehyde dehydrogenase (NAD+): G4Z16_01515, G4Z16_11195, G4Z16_13570, G4Z16_27930.
D-Glucarate <=> 5-Dehydro-4-deoxy-D-glucarate. D-Glucarate <=> 5-Dehydro-4-deoxy-D-glucarate + H2O (R02752, EC 4.2.1.40). Catalysed by glucarate dehydratase: gudD (G4Z16_20595), G4Z16_23820.
5-Dehydro-4-deoxy-D-glucarate <=> 2,5-Dioxopentanoate. 5-Dehydro-4-deoxy-D-glucarate <=> 2,5-Dioxopentanoate + H2O + CO2 (R02279, EC 4.2.1.41). Catalysed by 5-dehydro-4-deoxyglucarate dehydratase: G4Z16_20605, G4Z16_27170.
D-Glucarate <=> 2-Dehydro-3-deoxy-D-glucarate. D-Glucarate <=> 2-Dehydro-3-deoxy-D-glucarate + H2O (R08056, EC 4.2.1.40). Catalysed by glucarate dehydratase: gudD, G4Z16_23820.
L-Gulonate <=> D-Fructuronate. L-Gulonate + NAD+ <=> D-Fructuronate + NADH + H+ (R10848, EC 1.1.1.380). Catalysed by L-gulonate 5-dehydrogenase: G4Z16_18465.
L-Xylulose <=> L-Xylulose 1-phosphate. ATP + L-Xylulose <=> ADP + L-Xylulose 1-phosphate (R01902, EC 2.7.1.5). Catalysed by rhamnulokinase: G4Z16_29955.
L-Arabinose <=> L-Ribulose (R01761, EC 5.3.1.4). Catalysed by L-arabinose isomerase: G4Z16_30000.
O-Succinyl-L-homoserine <=> 2-Oxobutanoate. O-Succinyl-L-homoserine + H2O <=> 2-Oxobutanoate + Succinate + Ammonia (R00999, EC 2.5.1.48). Catalysed by cystathionine gamma-synthase: G4Z16_10905.
O-Succinyl-L-homoserine <=> L-Homocysteine. O-Succinyl-L-homoserine + Hydrogen sulfide <=> L-Homocysteine + Succinate (R01288, EC 2.5.1.48). Catalysed by cystathionine gamma-synthase: G4Z16_10905.
Indole-3-acetaldehyde <=> Indole-3-acetate. Indole-3-acetaldehyde + NAD+ + H2O <=> Indole-3-acetate + NADH + H+ (R02678, EC 1.2.1.3). Catalysed by aldehyde dehydrogenase (NAD+): G4Z16_01515, G4Z16_11195, G4Z16_13570, G4Z16_27930.
(Indol-3-yl)acetamide <=> Indole-3-acetate. (Indol-3-yl)acetamide + H2O <=> Indole-3-acetate + Ammonia (R03096, EC 3.5.1.4). Catalysed by amidase: G4Z16_02705, G4Z16_11395.
(Indol-3-yl)acetamide <=> 3-Indoleacetonitrile. (Indol-3-yl)acetamide <=> 3-Indoleacetonitrile + H2O (R04020, EC 4.2.1.84). Catalysed by nitrile hydratase subunit alpha: G4Z16_26480.
Phenylacetyl-CoA <=> Phenylacetic acid. Phenylacetyl-CoA + H2O <=> Phenylacetic acid + CoA (R09840, EC 3.1.2.-). Catalysed by acyl-CoA thioesterase: paaI (G4Z16_02870).
3-Oxoadipate <=> 2-Maleylacetate. 3-Oxoadipate + NAD+ <=> 2-Maleylacetate + NADH + H+ (R02988, EC 1.3.1.32). Catalysed by maleylacetate reductase: G4Z16_31350.
3-Oxoadipate <=> 2-Maleylacetate. 3-Oxoadipate + NADP+ <=> 2-Maleylacetate + NADPH + H+ (R02989, EC 1.3.1.32). Catalysed by maleylacetate reductase: G4Z16_31350.
3,4-Dihydroxyphenylacetaldehyde <=> 3,4-Dihydroxyphenylacetate. 3,4-Dihydroxyphenylacetaldehyde + NAD+ + H2O <=> 3,4-Dihydroxyphenylacetate + NADH + H+ (R03300, EC 1.2.1.39). Catalysed by phenylacetaldehyde dehydrogenase: G4Z16_01565.
L-Formylkynurenine <=> Formylanthranilate. L-Formylkynurenine + H2O <=> Formylanthranilate + L-Alanine (R03936, EC 3.7.1.3). Catalysed by kynureninase: G4Z16_17535.
Anthranilate <=> L-Kynurenine. L-Kynurenine + H2O <=> Anthranilate + L-Alanine (R00987, EC 3.7.1.3). Catalysed by kynureninase: G4Z16_17535.
3-Hydroxyanthranilate <=> Cinnavalininate. 2 3-Hydroxyanthranilate + 4 Oxygen <=> Cinnavalininate + 2 Superoxide + 2 Hydrogen peroxide + 2 H+ (R02670, EC 1.11.1.21). Catalysed by catalase-peroxidase: katG.
Nicotinate D-ribonucleotide <=> Nicotinate. Nicotinate D-ribonucleotide + Diphosphate + ADP + Orthophosphate <=> Nicotinate + 5-Phospho-alpha-D-ribose 1-diphosphate + ATP + H2O + H+ (R01724, EC 6.3.4.21). Catalysed by nicotinate phosphoribosyltransferase: G4Z16_20310, G4Z16_22105.
Nicotinate <=> Nicotinamide. Nicotinamide + H2O <=> Nicotinate + Ammonia (R01268, EC 3.5.1.19). Catalysed by nicotinamidase/pyrazinamidase: G4Z16_22100.
Nicotinate D-ribonucleotide <=> Deamino-NAD+. Deamino-NAD+ + H2O <=> AMP + Nicotinate D-ribonucleotide (R03004, EC 3.6.1.22). Catalysed by NAD+ diphosphatase: nudC (G4Z16_10165), nudC (G4Z16_20505).
Nicotinate D-ribonucleotide <=> Nicotinate D-ribonucleoside. Nicotinate D-ribonucleotide + H2O <=> Nicotinate D-ribonucleoside + Orthophosphate (R03346, EC 3.1.3.5). Catalysed by 5'-nucleotidase: G4Z16_09280, G4Z16_19855; 5'-nucleotidase: G4Z16_22265.
Nicotinate D-ribonucleoside <=> Nicotinate. Nicotinate D-ribonucleoside + Orthophosphate <=> Nicotinate + alpha-D-Ribose 1-phosphate + H+ (R02295, EC 2.4.2.1). Catalysed by purine-nucleoside phosphorylase: G4Z16_11160.
NAD+ <=> NADP+. ATP + NAD+ <=> ADP + NADP+ (R00104, EC 2.7.1.23). Catalysed by NAD+ kinase: G4Z16_27640.
NAD+ <=> Nicotinamide. NAD+ + Histone N6-acetyl-L-lysine + H2O <=> Nicotinamide + Histone-L-lysine + O-Acetyl-ADP-ribose + H+ (R10633, EC 2.3.1.286). Catalysed by NAD-dependent protein deacetylase/lipoamidase: G4Z16_04880.
NAD+ <=> Nicotinamide. NAD+ + Protein N6-acetyl-L-lysine + H2O <=> Nicotinamide + Protein lysine + O-Acetyl-ADP-ribose + H+ (R10634, EC 2.3.1.286). Catalysed by NAD-dependent protein deacetylase/lipoamidase: G4Z16_04880.
NAD+ <=> NADP+. NADPH + NAD+ + H+ <=> NADP+ + NADH + H+ (R13176, EC 7.1.1.1). Catalysed by proton-translocating NAD(P)+ transhydrogenase subunit alpha: G4Z16_04130; proton-translocating NAD(P)+ transhydrogenase subunit beta: pntB (G4Z16_04125).
dGDP <=> dGTP. dGTP + Pyruvate <=> dGDP + Phosphoenolpyruvate (R01858, EC 2.7.1.40). Catalysed by pyruvate kinase: pyk.
dGDP <=> dGMP. ATP + dGMP <=> ADP + dGDP (R02090, EC 2.7.4.8). Catalysed by guanylate kinase: gmk.
dCDP <=> dCMP. ATP + dCMP <=> ADP + dCDP (R01665, EC 2.7.4.25). Catalysed by CMP/dCMP kinase: G4Z16_27740.
Links Enzyme N6-(lipoyl)lysine + 4-Methyl-2-oxopentanoate and [Dihydrolipoyllysine-residue (2-methylpropanoyl)transferase] S-(3-methylbutanoyl)dihydrolipoyllysine. 4-Methyl-2-oxopentanoate + Enzyme N6-(lipoyl)lysine <=> [Dihydrolipoyllysine-residue (2-methylpropanoyl)transferase] S-(3-methylbutanoyl)dihydrolipoyllysine + CO2 (R01702, EC 1.2.4.4). Catalysed by 2-oxoisovalerate dehydrogenase E1 component subunit alpha: pdhA; 2-oxoisovalerate dehydrogenase E1 component subunit beta: G4Z16_16570, G4Z16_16655.
L-Alanine <=> Pyruvate. L-Alanine + NAD+ + H2O <=> Pyruvate + Ammonia + NADH + H+ (R00396, EC 1.4.1.1). Catalysed by alanine dehydrogenase: ald (G4Z16_27700).
L-Alanine <=> D-Alanine (R00401, EC 5.1.1.1). Catalysed by alanine racemase: alr (G4Z16_11905), alr (G4Z16_20480).
Formate <=> CO2. Formate + NAD+ <=> H+ + CO2 + NADH (R00519, EC 1.17.1.9). Catalysed by formate dehydrogenase major subunit: fdhF (G4Z16_04360), G4Z16_08990; formate dehydrogenase iron-sulfur subunit: G4Z16_08995; formate dehydrogenase subunit gamma: G4Z16_24810; formate dehydrogenase beta subunit: G4Z16_04365.
Formyl-CoA <=> Oxalyl-CoA. Oxalyl-CoA <=> Formyl-CoA + CO2 (R01908, EC 4.1.1.8). Catalysed by oxalyl-CoA decarboxylase: oxc (G4Z16_04875).
Formyl-CoA + Oxalate <=> Oxalyl-CoA + Formate. Formyl-CoA + Oxalate <=> Formate + Oxalyl-CoA (R07290, EC 2.8.3.16). Catalysed by formyl-CoA transferase: frc (G4Z16_04155).
L-Citrulline <=> L-Arginine. L-Arginine + H2O <=> L-Citrulline + Ammonia (R00552, EC 3.5.3.6). Catalysed by arginine deiminase: G4Z16_06395.
4-Guanidinobutanamide <=> 4-Guanidinobutanoate. 4-Guanidinobutanamide + H2O <=> 4-Guanidinobutanoate + Ammonia (R03180, EC 3.5.1.4). Catalysed by amidase: G4Z16_02705, G4Z16_11395.
D-Arginine <=> 5-Guanidino-2-oxopentanoate. D-Arginine + H2O + Oxygen <=> 5-Guanidino-2-oxopentanoate + Ammonia + Hydrogen peroxide (R02923, EC 1.4.3.3). Catalysed by D-amino-acid oxidase: G4Z16_03600.
Indole <=> L-Tryptophan. L-Serine + Indole <=> L-Tryptophan + H2O (R00674, EC 4.2.1.20). Catalysed by tryptophan synthase alpha chain: G4Z16_00990, G4Z16_00995, G4Z16_26545; tryptophan synthase beta chain: trpB.
3-Dehydroshikimate <=> Shikimate. Shikimate + NAD+ <=> 3-Dehydroshikimate + NADH + H+ (R06847, EC 1.1.1.24). Catalysed by quinate/shikimate dehydrogenase (NAD+): G4Z16_02755.
Pyridoxal phosphate <=> Pyridoxamine phosphate. Pyridoxamine phosphate + H2O + Oxygen <=> Pyridoxal phosphate + Ammonia + Hydrogen peroxide (R00277, EC 1.4.3.5). Catalysed by pyridoxamine 5'-phosphate oxidase: pdxH.
D-Gluconic acid <=> 6-Phospho-D-gluconate. ATP + D-Gluconic acid <=> ADP + 6-Phospho-D-gluconate (R01737, EC 2.7.1.12). Catalysed by gluconokinase: G4Z16_11370, G4Z16_28025.
O-Phospho-L-serine <=> S-Sulfo-L-cysteine. O-Phospho-L-serine + Thiosulfate <=> S-Sulfo-L-cysteine + Orthophosphate (R12092, EC 2.8.5.1). Catalysed by S-sulfo-L-cysteine synthase (3-phospho-L-serine-dependent): G4Z16_01825.
3-Oxo-3-ureidoisobutyrate <=> Methylmalonate. 3-Oxo-3-ureidoisobutyrate + H2O <=> Methylmalonate + Urea (R10778, EC 3.5.1.95). Catalysed by ureidomalonase: G4Z16_27235.
Thymine <=> Thymidine. Thymidine + Orthophosphate <=> Thymine + 2-Deoxy-D-ribose 1-phosphate (R01570, EC 2.4.2.4). Catalysed by thymidine phosphorylase: G4Z16_11300.
Thymidine <=> dTMP. ATP + Thymidine <=> ADP + dTMP (R01567, EC 2.7.1.21). Catalysed by thymidine kinase: G4Z16_06825.
dTTP <=> dTMP. dTTP + H2O <=> dTMP + Diphosphate (R11323, EC 3.6.1.-). Catalysed by nucleoside triphosphate pyrophosphatase: G4Z16_11130.
Thymidine <=> dTMP. dTMP + H2O <=> Thymidine + Orthophosphate (R01569, EC 3.1.3.5). Catalysed by 5'-nucleotidase: G4Z16_09280, G4Z16_19855; 5'-nucleotidase: G4Z16_22265.
7,8-Diaminononanoate <=> 8-Amino-7-(carboxyamino)nonanoate. 7,8-Diaminononanoate + CO2 <=> 8-Amino-7-(carboxyamino)nonanoate (R12933, EC 6.3.3.3). Catalysed by dethiobiotin synthetase: bioD.
3-Hydroxypimeloyl-CoA <=> 3-Oxopimeloyl-CoA. 3-Hydroxypimeloyl-CoA + NAD+ <=> 3-Oxopimeloyl-CoA + NADH + H+ (R05305, EC 1.1.1.35). Catalysed by 3-hydroxyacyl-CoA dehydrogenase / enoyl-CoA hydratase / 3-hydroxybutyryl-CoA epimerase: G4Z16_03660.
3-Oxopimeloyl-CoA <=> Glutaryl-CoA. 3-Oxopimeloyl-CoA + CoA <=> Glutaryl-CoA + Acetyl-CoA (R05586, EC 2.3.1.16). Catalysed by acetyl-CoA acyltransferase: G4Z16_05915, G4Z16_25435.
Biotin <=> Biotinyl-5'-AMP. ATP + Biotin <=> Diphosphate + Biotinyl-5'-AMP (R01074, EC 6.3.4.15). Catalysed by BirA family transcriptional regulator, biotin operon repressor / biotin---[acetyl-CoA-carboxylase] ligase: G4Z16_11115.
Biotinyl-5'-AMP <=> Holo-[carboxylase]. Biotinyl-5'-AMP + Apo-[carboxylase] <=> AMP + Holo-[carboxylase] (R05145, EC 6.3.4.15). Catalysed by BirA family transcriptional regulator, biotin operon repressor / biotin---[acetyl-CoA-carboxylase] ligase: G4Z16_11115.
(S)-Allantoin <=> (R)(-)-Allantoin (R03925, EC 5.1.99.3). Catalysed by allantoin racemase: G4Z16_20550.
Urea <=> HCO3-. Urea + 2 H2O <=> HCO3- + 2 Ammonia (R13420, EC 3.5.1.5). Catalysed by urease subunit alpha: G4Z16_09750, G4Z16_31305; urease subunit beta: G4Z16_31300; urease subunit gamma: G4Z16_31295; urease subunit gamma/beta: G4Z16_09745.
HCO3- <=> CO2. HCO3- + H+ <=> CO2 + H2O (R10092, EC 4.2.1.1). Catalysed by carbonic anhydrase: G4Z16_26190.
alpha-Maltose 1-phosphate <=> Amylose. alpha-Maltose 1-phosphate + Amylose(n) <=> Orthophosphate + Amylose(n+2) (R09994, EC 2.4.99.16). Catalysed by starch synthase (maltosyl-transferring): G4Z16_08745.
Starch <=> alpha-D-Glucose. Starch + H2O <=> D-Glucose + Starch (R01790, EC 3.2.1.3). Catalysed by glucoamylase: G4Z16_30520.
Starch <=> Dextrin. Starch <=> Dextrin + Maltose (R02112, EC 3.2.1.1). Catalysed by alpha-amylase: G4Z16_00285; maltose alpha-D-glucosyltransferase / alpha-amylase: treS (G4Z16_08750).
Maltodextrin <=> Maltose. Maltodextrin + H2O <=> Maltose (R11262, EC 3.2.1.1). Catalysed by alpha-amylase: G4Z16_00285; maltose alpha-D-glucosyltransferase / alpha-amylase: treS.
Maltose <=> D-Glucose. Maltose + H2O <=> 2 D-Glucose (R00028, EC 3.2.1.20). Catalysed by alpha-glucosidase: G4Z16_15000, G4Z16_15005, G4Z16_25170, G4Z16_28655, G4Z16_30595.
Maltose <=> alpha,alpha-Trehalose (R01557, EC 5.4.99.16). Catalysed by maltose alpha-D-glucosyltransferase / alpha-amylase: treS.
Maltose <=> alpha-Maltose 1-phosphate. ATP + Maltose <=> ADP + alpha-Maltose 1-phosphate (R09945, EC 2.7.1.175). Catalysed by maltokinase: G4Z16_08755.
4a-Hydroxytetrahydrobiopterin <=> Dihydrobiopterin. 4a-Hydroxytetrahydrobiopterin <=> Dihydrobiopterin + H2O (R04734, EC 4.2.1.96). Catalysed by 4a-hydroxytetrahydrobiopterin dehydratase: G4Z16_04445.
Naringenin 7-O-beta-D-glucoside <=> Naringin. Naringin + H2O <=> Naringenin 7-O-beta-D-glucoside + beta-L-Rhamnose (R13064, EC 3.2.1.40). Catalysed by alpha-L-rhamnosidase: G4Z16_29970, G4Z16_31325, G4Z16_31490.
Naringenin <=> Naringenin 7-O-beta-D-glucoside. Naringenin 7-O-beta-D-glucoside + H2O <=> Naringenin + beta-D-Glucose (R13081, EC 3.2.1.21). Catalysed by beta-glucosidase: G4Z16_02425, G4Z16_08310, G4Z16_30280; beta-glucosidase: G4Z16_05120, G4Z16_31515.
Tyramine <=> 4-Hydroxyphenylacetaldehyde. Tyramine + H2O + Oxygen <=> 4-Hydroxyphenylacetaldehyde + Ammonia + Hydrogen peroxide (R02382, EC 1.4.3.21). Catalysed by primary-amine oxidase: G4Z16_01530.
L-2,4-Diaminobutanoate <=> 1,3-Diaminopropane. L-2,4-Diaminobutanoate <=> 1,3-Diaminopropane + CO2 (R07650, EC 4.1.1.86). Catalysed by L-2,4-diaminobutyrate decarboxylase: G4Z16_26685.
1,3-Diaminopropane <=> 3-Aminopropanal. 1,3-Diaminopropane + Oxygen + H2O <=> 3-Aminopropanal + Ammonia + Hydrogen peroxide (R03139, EC 1.4.3.21). Catalysed by primary-amine oxidase: G4Z16_01530.
Ectoine <=> 5-Hydroxyectoine. Ectoine + 2-Oxoglutarate + Oxygen <=> 5-Hydroxyectoine + Succinate + CO2 (R08050, EC 1.14.11.55). Catalysed by ectoine hydroxylase: thpD (G4Z16_27210).
(S)-4-Hydroxymandelonitrile <=> Dhurrin. Dhurrin + H2O <=> (S)-4-Hydroxymandelonitrile + beta-D-Glucose (R10035, EC 3.2.1.21). Catalysed by beta-glucosidase: G4Z16_02425, G4Z16_08310, G4Z16_30280; beta-glucosidase: G4Z16_05120, G4Z16_31515.
Sphinganine 1-phosphate <=> Ethanolamine phosphate. Sphinganine 1-phosphate <=> Ethanolamine phosphate + Hexadecanal (R02464, EC 4.1.2.27). Catalysed by sphinganine-1-phosphate aldolase: G4Z16_08485.
Sphinganine <=> Dihydroceramide. Dihydroceramide + H2O <=> Fatty acid + Sphinganine (R06518, EC 3.5.1.23). Catalysed by neutral ceramidase: G4Z16_03220.
Phytosphingosine <=> Phytoceramide. Phytoceramide + H2O <=> Fatty acid + Phytosphingosine (R06528, EC 3.5.1.23). Catalysed by neutral ceramidase: G4Z16_03220.
N-Acylsphingosine <=> Glucosylceramide. Glucosylceramide + H2O <=> D-Glucose + N-Acylsphingosine (R01498, EC 3.2.1.45). Catalysed by glucosylceramidase: G4Z16_05125.
Galactosylceramide <=> GM4. Galactosylceramide + N-Acetylneuraminate <=> GM4 + H2O (R04018, EC 3.2.1.18). Catalysed by sialidase-1: G4Z16_04380, G4Z16_25050.
Reduced FMN <=> FMN. Reduced FMN + NADP+ <=> FMN + NADPH + H+ (R05706, EC 1.5.1.38). Catalysed by FMN reductase: ssuE.
Reduced FMN <=> Prenylated FMNH2. Dimethylallyl phosphate + Reduced FMN <=> Prenylated FMNH2 + Orthophosphate (R11225, EC 2.5.1.129). Catalysed by flavin prenyltransferase: G4Z16_12985.
L-Ribulose 5-phosphate <=> L-Ribulose. ATP + L-Ribulose <=> ADP + L-Ribulose 5-phosphate (R02439, EC 2.7.1.16). Catalysed by ribulokinase: G4Z16_26500.
Formaldehyde <=> Formate. Formaldehyde + NAD+ + H2O <=> Formate + NADH + H+ (R00604, EC 1.2.1.46). Catalysed by glutathione-independent formaldehyde dehydrogenase: fdhA (G4Z16_14600).
S-(Hydroxymethyl)glutathione <=> S-Formylglutathione. S-(Hydroxymethyl)glutathione + NAD+ <=> S-Formylglutathione + NADH + H+ (R06983, EC 1.1.1.284). Catalysed by S-(hydroxymethyl)glutathione dehydrogenase / alcohol dehydrogenase: G4Z16_27935.
(GalNAc)2 (GlcA)1 (S)2 <=> DWA-2. G12336 + H2O <=> DWA-2 + N-Acetylgalactosamine 4-sulfate (R07825, EC 3.2.1.35). Catalysed by hyaluronoglucosaminidase: G4Z16_23225.
D-Galacturonate <=> D-Galactaro-1,5-lactone. D-Galacturonate + NAD+ <=> D-Galactaro-1,5-lactone + NADH + H+ (R10841, EC 1.1.1.203). Catalysed by uronate dehydrogenase: G4Z16_27165.
Molybdoenzyme molybdenum cofactor <=> Guanylyl molybdenum cofactor. Molybdoenzyme molybdenum cofactor + GTP <=> Guanylyl molybdenum cofactor + Diphosphate (R11581, EC 2.7.7.77). Catalysed by molybdenum cofactor guanylyltransferase: G4Z16_04350.
Sarcosine <=> Betaine. 2 S-Adenosyl-L-methionine + Sarcosine <=> 2 S-Adenosyl-L-homocysteine + Betaine (R10061, EC 2.1.1.157). Catalysed by glycine/sarcosine/dimethylglycine N-methyltransferase: G4Z16_08455.
Dopamine <=> 3,4-Dihydroxyphenylacetaldehyde. Dopamine + H2O + Oxygen <=> 3,4-Dihydroxyphenylacetaldehyde + Ammonia + Hydrogen peroxide (R04300, EC 1.4.3.21). Catalysed by primary-amine oxidase: G4Z16_01530.
5-Oxoproline <=> L-Glutamate. ATP + 5-Oxoproline + 2 H2O <=> ADP + Orthophosphate + L-Glutamate (R00251, EC 3.5.2.9). Catalysed by 5-oxoprolinase (ATP-hydrolysing): G4Z16_16465; 5-oxoprolinase (ATP-hydrolysing) subunit A: G4Z16_24755.
Propanoate <=> Propanoyl-CoA. ATP + Propanoate + CoA <=> ADP + Orthophosphate + Propanoyl-CoA (R00920, EC 6.2.1.13). Catalysed by acetate---CoA ligase (ADP-forming): G4Z16_04110.
Propanoate <=> Propanoyl-CoA. ATP + Propanoate + CoA <=> AMP + Diphosphate + Propanoyl-CoA (R00925, EC 6.2.1.1, 6.2.1.17). Catalysed by acetyl-CoA synthetase: G4Z16_05290, acs, G4Z16_25425; propionyl-CoA synthetase: G4Z16_00255.
Propanoate <=> Propanoyl-CoA. Acetyl-CoA + Propanoate <=> Acetate + Propanoyl-CoA (R00928, EC 2.8.3.1). Catalysed by propionate CoA-transferase: G4Z16_01120.
Propanoate <=> Propanoyl phosphate. ATP + Propanoate <=> ADP + Propanoyl phosphate (R01353, EC 2.7.2.1). Catalysed by acetate kinase: G4Z16_08820.
D-Tagatose 6-phosphate <=> D-Tagatose 1,6-bisphosphate. D-Tagatose 6-phosphate + ATP <=> D-Tagatose 1,6-bisphosphate + ADP (R03236, EC 2.7.1.11). Catalysed by ATP-dependent phosphofructokinase / diphosphate-dependent phosphofructokinase: G4Z16_08810, G4Z16_26050.
myo-Inositol 4-phosphate <=> myo-Inositol. myo-Inositol 4-phosphate + H2O <=> myo-Inositol + Orthophosphate (R01186, EC 3.1.3.25). Catalysed by myo-inositol-1(or 4)-monophosphatase: G4Z16_04905, G4Z16_06795.
Glycerone <=> Glycerone phosphate. Phosphoenolpyruvate + Glycerone <=> Pyruvate + Glycerone phosphate (R01012, EC 2.7.1.121). Catalysed by phosphoenolpyruvate---glycerone phosphotransferase subunit DhaK: dhaK (G4Z16_30450); phosphoenolpyruvate---glycerone phosphotransferase subunit DhaL: dhaL (G4Z16_30445); phosphoenolpyruvate---glycerone phosphotransferase subunit DhaM: G4Z16_30440.
4-Aminobutyraldehyde <=> 4-Aminobutanoate. 4-Aminobutyraldehyde + NADP+ + H2O <=> 4-Aminobutanoate + NADPH + H+ (R01986, EC 1.2.1.3). Catalysed by aldehyde dehydrogenase (NAD+): G4Z16_01515, G4Z16_11195, G4Z16_13570, G4Z16_27930.
4-Aminobutyraldehyde <=> 4-Aminobutanoate. 4-Aminobutyraldehyde + NAD+ + H2O <=> 4-Aminobutanoate + NADH + H+ (R02549, EC 1.2.1.3). Catalysed by aldehyde dehydrogenase (NAD+): G4Z16_01515, G4Z16_11195, G4Z16_13570, G4Z16_27930.
N-Methylputrescine <=> 1-Methylpyrrolinium. N-Methylputrescine + Oxygen + H+ <=> 1-Methylpyrrolinium + Hydrogen peroxide + Ammonia (R04027, EC 1.4.3.21). Catalysed by primary-amine oxidase: G4Z16_01530.
3,4-Dihydroxymandelaldehyde <=> 3,4-Dihydroxyphenylethyleneglycol. 3,4-Dihydroxyphenylethyleneglycol + NAD+ <=> 3,4-Dihydroxymandelaldehyde + NADH + H+ (R04880, EC 1.1.1.1). Catalysed by S-(hydroxymethyl)glutathione dehydrogenase / alcohol dehydrogenase: G4Z16_27935; alcohol dehydrogenase, propanol-preferring: G4Z16_24085.
L-Glutamate 5-semialdehyde <=> L-Glutamate. L-Glutamate 5-semialdehyde + NAD+ + H2O <=> L-Glutamate + NADH + H+ (R00245, EC 1.2.1.88). Catalysed by 1-pyrroline-5-carboxylate dehydrogenase: pruA.
Parapyruvate <=> Pyruvate. Parapyruvate <=> 2 Pyruvate (R00008, EC 4.1.3.17). Catalysed by 4-hydroxy-4-methyl-2-oxoglutarate aldolase: G4Z16_28070.
D-Galactose <=> D-Tagatose (R13545, EC 5.3.1.4). Catalysed by L-arabinose isomerase: G4Z16_30000.
Arabinan <=> L-Arabinose. Arabinan + H2O <=> Arabinan + L-Arabinose (R01762, EC 3.2.1.55). Catalysed by alpha-L-arabinofuranosidase: G4Z16_17745.
sn-Glycerol 3-phosphate <=> Glycerol. sn-Glycerol 3-phosphate + H2O <=> Glycerol + Orthophosphate (R00841, EC 3.1.3.21). Catalysed by glycerol-1-phosphatase: G4Z16_27600.
sn-Glycerol 3-phosphate <=> Glycerone phosphate. sn-Glycerol 3-phosphate + NAD+ <=> Glycerone phosphate + NADH + H+ (R00842, EC 1.1.1.94). Catalysed by glycerol-3-phosphate dehydrogenase (NAD(P)+): G4Z16_08095.
sn-Glycerol 3-phosphate <=> Glycerone phosphate. sn-Glycerol 3-phosphate + NADP+ <=> Glycerone phosphate + NADPH + H+ (R00844, EC 1.1.1.94). Catalysed by glycerol-3-phosphate dehydrogenase (NAD(P)+): G4Z16_08095.
sn-Glycerol 3-phosphate <=> Glycerol. ATP + Glycerol <=> ADP + sn-Glycerol 3-phosphate (R00847, EC 2.7.1.30). Catalysed by glycerol kinase: glpK (G4Z16_28670), glpK (G4Z16_30575).
sn-Glycerol 3-phosphate <=> Glycerone phosphate. sn-Glycerol 3-phosphate + FAD <=> Glycerone phosphate + FADH2 (R00848, EC 1.1.5.3). Catalysed by glycerol-3-phosphate dehydrogenase: G4Z16_11795, G4Z16_28665.
Acylglycerone phosphate <=> O-Alkylglycerone phosphate. Acylglycerone phosphate + Long-chain alcohol <=> O-Alkylglycerone phosphate + Long-chain acid anion (R04311, EC 2.5.1.26). Catalysed by alkyldihydroxyacetonephosphate synthase: G4Z16_16620.
1,2-Diacyl-sn-glycerol <=> Phosphatidate. ATP + 1,2-Diacyl-sn-glycerol <=> ADP + Phosphatidate (R02240, EC 2.7.1.107). Catalysed by diacylglycerol kinase (ATP): G4Z16_28805.
N-Acetyl-D-glucosamine 6-phosphate <=> D-Glucosamine 6-phosphate. N-Acetyl-D-glucosamine 6-phosphate + H2O <=> D-Glucosamine 6-phosphate + Acetate (R02059, EC 3.5.1.25). Catalysed by N-acetylglucosamine-6-phosphate deacetylase: nagA (G4Z16_19105).
